Nitrogen metabolism in Emergencia timonensis (metagenomic species pangenome msp_0104)
Subsystem of Gut microbiome atlas model msp_0104, a genome-scale metabolic model of Emergencia timonensis (metagenomic species pangenome msp_0104). It holds 5 reactions.
The model file names no subsystems; reactions are grouped by the subsystem or pathway that their identifiers have in BiGG, VMH, KEGG or MetaCyc, so a group may be only a fragment of its pathway.

1. Carbonic acid hydro-lyase, EC 4.2.1.1
   H+ + H2CO3 <-> H2O + CO2  (cytosol)

2. Ammonia:(acceptor) oxidoreductase, EC 1.7.1.10, 1.7.99.1
   NADH + 2 H+ + Hydroxylamine -> H2O + NAD + NH3  (cytosol)

3. Nitrile aminohydrolase, EC 3.5.5.1, 3.5.5.2, 3.5.5.5, 3.5.5.7
   2 H2O + R-CN <-> NH3 + Carboxylic acid  (cytosol)

4. ATP:carbamate phosphotransferase, EC 2.7.2.2
   ADP + Carbamoylphosphate -> ATP + H+ + Carbamate  (cytosol)

5. ethylnitronate:oxygen 2-oxidoreductase (nitrite-forming), EC 1.13.12.16
   O2 + FMNH2 + Ethylnitronate -> H2O + FMN + Acetaldehyde + Nitrite  (cytosol)